One subsystem of AGORA 1.03 Providencia rustigianii DSM 4541, a genome-scale metabolic model of Providencia rustigianii DSM 4541: 15 reactions and 32 genes.

- Formate + NAD+ => CO2 + NADH in the cytosol. Formate Dehydrogenase (EC 1.2.1.2), encoded by (500637.6.peg.1160 and 500637.6.peg.69 and 500637.6.peg.7010 and 500637.6.peg.7011 and 500637.6.peg.7012 and 500637.6.peg.7013 and 500637.6.peg.71 and 500637.6.peg.72) or (500637.6.peg.3482 and 500637.6.peg.3483 and 500637.6.peg.3484) or (500637.6.peg.4276 and 500637.6.peg.4277 and 500637.6.peg.4278) or 500637.6.peg.5199 or 500637.6.peg.70.
- glycolaldehyde + H2O + NAD+ => glycolate + 2 H+ + NADH in the cytosol. Glycolaldehyde Dehydrogenase (EC 1.2.1.21), no gene assigned.
- glycolate + NAD+ <=> glyoxylate + H+ + NADH in the cytosol. Glycolate dehydrogenase (NAD), no gene assigned.
- 2 glyoxylate + H+ => 2-Hydroxy-3-oxopropanoate + CO2 in the cytosol. glyoxalate carboligase (EC 4.1.1.47), no gene assigned.
- 3-hydroxypyruvate <=> 2-Hydroxy-3-oxopropanoate in the cytosol. hydroxypyruvate isomerase (EC 5.3.1.22), encoded by 500637.6.peg.2580 or 500637.6.peg.6808.
- 2-Hydroxy-3-oxopropanoate + H+ + NADH <=> D-glycerate + NAD+ in the cytosol. tartronate semialdehyde reductase (EC 1.1.1, 1.1.1.60), encoded by 500637.6.peg.2577 or 500637.6.peg.6811.
- H+ + L-tartrate <=> CO2 + D-glycerate in the cytosol. (R,R)-tartrate carboxy-lyase (D-glycerate-forming), encoded by 500637.6.peg.155 or 500637.6.peg.6766.
- 2-Hydroxy-3-oxopropanoate + H+ + NADPH => D-glycerate + NADP+ in the cytosol. tartronate semialdehyde reductase, NADP, encoded by 500637.6.peg.2577 or 500637.6.peg.6811.
- glyoxylate + H2O + NAD+ => 2 H+ + NADH + oxalate(2-) in the cytosol. Glyoxylate Oxidase, encoded by 500637.6.peg.2272 or 500637.6.peg.2930 or 500637.6.peg.3936 or 500637.6.peg.6093.
- CoA + H+ + (S)-malate(2-) <=> Acetyl-CoA + glyoxylate + H2O in the cytosol. Glyoxylate synthase, reversible, encoded by 500637.6.peg.2444 or 500637.6.peg.6944.
- glyoxylate + H+ + NADH => glycolate + NAD+ in the cytosol. Glycolate dehydrogenase (NAD) (EC 1.1.1.26, 1.1.1.29, 1.1.1.79), encoded by 500637.6.peg.2932 or 500637.6.peg.3934.
- glyoxylate + H+ + NADPH => glycolate + NADP+ in the cytosol. Glycolate Dehydrogenase (NADP) (EC 1.1.1.79), encoded by 500637.6.peg.2932 or 500637.6.peg.3934.
- 2-phosphonatoglycolate(3-) + H2O => glycolate + phosphate in the cytosol. Phosphoglycolate Phosphatase (EC 3.1.3.18), encoded by 500637.6.peg.1118 or 500637.6.peg.5242.
- NAD+ + L-tartrate <=> H+ + NADH + Oxaloglycolate in the cytosol. tartrate dehydrogenase (EC 1.1.1.93), encoded by 500637.6.peg.155 or 500637.6.peg.6766.
- NAD+ + meso-Tartrate <=> H+ + NADH + Oxaloglycolate in the cytosol. meso-Tartaric acid:NAD+ oxidoreductase (EC 1.1.1.93), encoded by 500637.6.peg.155 or 500637.6.peg.6766.

Genes: 500637.6.peg.1160, 500637.6.peg.69, 500637.6.peg.7010, 500637.6.peg.7011, 500637.6.peg.7012, 500637.6.peg.7013, 500637.6.peg.71, 500637.6.peg.72, 500637.6.peg.3482, 500637.6.peg.3483, 500637.6.peg.3484, 500637.6.peg.4276, 500637.6.peg.4277, 500637.6.peg.4278, 500637.6.peg.5199, 500637.6.peg.70, 500637.6.peg.2272, 500637.6.peg.2930, 500637.6.peg.3936, 500637.6.peg.6093, 500637.6.peg.2444, 500637.6.peg.6944, 500637.6.peg.2932, 500637.6.peg.3934, 500637.6.peg.2580, 500637.6.peg.6808, 500637.6.peg.1118, 500637.6.peg.5242, 500637.6.peg.155, 500637.6.peg.6766, 500637.6.peg.2577, 500637.6.peg.6811

Subsystem: Glyoxylate and dicarboxylate metabolism